One subsystem of Model Exported from COBRA Toolbox (emilpaulitz/PCM), a genome-scale metabolic model of an organism or community that the file does not name: 11 reactions and 7 genes.

- Adenosine 5-triphosphate + 4-Cytidine_5-diphospho-2-C-methyl-D-erythritol → Adenosine 5-diphosphate + H+, proton + 2-Phospho-4-cytidine_5-diphospho-2-C-methyl-D-erythritol in the chloroplast. CDP-ME_kinase (EC 2.7.1.148), encoded by ATTsu_0_2G26330. KEGG R05634.
- NADPH + H+, proton + 1-Deoxy-D-xylulose_5-phosphate → NADP+ + 2-C-Methyl-D-erythritol_4-phosphate in the chloroplast. 1-deoxy-D-xylulose-5-phosphate_isomeroreductase (reversible) (EC 1.1.1.267), encoded by ATTsu_0_5G61490. KEGG R05688.
- NADP+ + 2-C-Methyl-D-erythritol_4-phosphate → NADPH + H+, proton + 1-Deoxy-D-xylulose_5-phosphate in the chloroplast. 1-deoxy-D-xylulose-5-phosphate_isomeroreductase (EC 1.1.1.267), encoded by ATTsu_0_5G61490. KEGG R05688.
- Pyruvate + H+, proton + Glyceraldehyde 3-phosphate → 1-Deoxy-D-xylulose_5-phosphate + CO2, carbon dioxide in the chloroplast. 1-deoxy-D-xylulose-5-phosphate_synthase (EC 2.2.1.7), encoded by ATTsu_0_4G23040. KEGG R05636.
- H+, proton + 2-C-Methyl-D-erythritol_4-phosphate + Cytidine triphosphate → Diphosphate, Pyrophosphate + 4-Cytidine_5-diphospho-2-C-methyl-D-erythritol in the chloroplast. 2-C-methyl-D-erythritol 4-phosphate cytidylyltransferase (EC 2.7.7.60), encoded by ATTsu_0_2G11400. KEGG R05633.
- Diphosphate, Pyrophosphate + 4-Cytidine_5-diphospho-2-C-methyl-D-erythritol → H+, proton + 2-C-Methyl-D-erythritol_4-phosphate + Cytidine triphosphate in the chloroplast. 2-C-methyl-D-erythritol_4-phosphate_cytidylyltransferase (reversible) (EC 2.7.7.60), encoded by ATTsu_0_2G11400. KEGG R05633.
- 2-Phospho-4-cytidine_5-diphospho-2-C-methyl-D-erythritol → 2-C-Methyl-D-erythritol 2 4-cyclodiphosphate + Cytidine 5-monophosphate in the chloroplast. 2-Phospho-4-(cytidine 5'-diphospho)-2-C-methyl-D-erythritol CMP-lyase (cyclizing) (EC 4.6.1.12), encoded by ATTsu_0_1G56940.
- [PR0101] Isopentenyl_diphosphate → Dimethylallyl_diphosphate in the chloroplast. isopentenyl-diphosphate Delta3-Delta2-isomerase (EC 5.3.3.2), encoded by ATTsu_0_3G11880.
- Dimethylallyl_diphosphate → [PR0101] Isopentenyl_diphosphate in the chloroplast. isopentenyl-diphosphate Delta3-Delta2-isomerase (reversible) (EC 5.3.3.2), encoded by ATTsu_0_3G11880.
- [PR0101] Isopentenyl_diphosphate → Dimethylallyl_diphosphate in the chloroplast. isopentenyl-diphosphate Delta3-Delta2-isomerase (EC 5.3.3.2), encoded by ATTsu_0_5G24200.
- Dimethylallyl_diphosphate → [PR0101] Isopentenyl_diphosphate in the chloroplast. isopentenyl-diphosphate Delta3-Delta2-isomerase (reversible) (EC 5.3.3.2), encoded by ATTsu_0_5G24200.

Genes: ATTsu_0_2G26330, ATTsu_0_5G61490, ATTsu_0_4G23040, ATTsu_0_2G11400, ATTsu_0_3G11880, ATTsu_0_5G24200, ATTsu_0_1G56940

Subsystem: MetaCyc:methylerythritol phosphate pathway I